Homologous recombination - Rhodococcus sp. RCBS9
KEGG pathway rhrc03440
Organism: Rhodococcus sp. RCBS9 (Prokaryotes > Bacteria > Actinomycetota > Rhodococcus)
The steps and any description are KEGG's general ones. This genome's genes are matched to them by orthology.
Only part of this genome's gene assignments is listed here.
Class: Genetic Information Processing > Replication and repair

Homologous recombination (HR) is essential for the accurate repair of DNA double-strand breaks (DSBs), potentially lethal lesions. HR takes place in the late S-G2 phase of the cell cycle and involves the generation of a single-stranded region of DNA, followed by strand invasion, formation of a Holliday junction, DNA synthesis using the intact strand as a template, branch migration and resolution. It is investigated that RecA/Rad51 family proteins play a central role. The breast cancer susceptibility protein Brca2 and the RecQ helicase BLM (Bloom syndrome mutated) are tumor suppressors that maintain genome integrity, at least in part, through HR.

Genes
* ruvC (P0M12_26320): crossover junction endodeoxyribonuclease RuvC [K01159; EC 3.1.21.10]
* dnaB (P0M12_11315): replicative DNA helicase [K02314; EC 5.6.2.3]
* dnaG (P0M12_00450): DNA primase [K02316; EC 2.7.7.101]
* polA (P0M12_28330): DNA polymerase I [K02335; EC 2.7.7.7]
* dnaE (P0M12_29150): DNA polymerase III subunit alpha [K02337; EC 2.7.7.7]
* dnaN (P0M12_12210): DNA polymerase III subunit beta [K02338; EC 2.7.7.7]
* recA (P0M12_25650): recombination protein RecA [K03553]
* recX (P0M12_25655): regulatory protein [K03565]
* recD (P0M12_16490): exodeoxyribonuclease V alpha subunit [K03581; EC 3.1.11.5]
* recC (P0M12_16480): exodeoxyribonuclease V gamma subunit [K03583; EC 3.1.11.5]
* recO (P0M12_00525): DNA repair protein RecO (recombination protein O) [K03584]
* recN (P0M12_28025): DNA repair protein RecN (Recombination protein N) [K03631]
* recG (P0M12_24140): ATP-dependent DNA helicase RecG [K03655; EC 5.6.2.4]
